One subsystem of Path2Models BMID000000141198, a genome-scale metabolic model of Corynebacterium aurimucosum (strain ATCC 700975 / DSM 44827 / CN-1): 18 reactions and 27 genes.
The model assigns no subsystems; reactions are grouped by the KEGG pathway of their KEGG reaction, so a group may be only a fragment of its pathway. Arrows are two-way because the pipeline did not curate directions.

1. Acetyl-CoA:acetyl-CoA C-acetyltransferase, EC 2.3.1.16, 2.3.1.9
   CoA + acetoacetyl-CoA(4-) <-> 2 acetyl-CoA(4-)  (intracellular)
   Genes: CAURI_RS03120 or CAURI_RS04580 or CAURI_RS11390

2. 1-Deoxy-D-xylulose-5-phosphate pyruvate-lyase (carboxylating), EC 2.2.1.7
   H(+) + pyruvate + D-glyceraldehyde 3-phosphate <-> CO(2) + 1-deoxy-D-xylulose 5-phosphate(2-)  (intracellular)
   Genes: dxs or MetaCyc_GMCS_2173_MONOMER

3. 1-Deoxy-D-xylulose-5-phosphate isomeroreductase, EC 1.1.1.267
   H(+) + NADPH + 1-deoxy-D-xylulose 5-phosphate(2-) <-> 2-C-methyl-D-erythritol 4-phosphate(2-) + NADP(+)  (intracellular)
   Genes: dxr or MetaCyc_GMCS_516_MONOMER

4. CTP: 2-C-Methyl-D-erythritol 4-phosphate cytidylyltransferase, EC 2.7.7.60
   H(+) + diphosphate(3-) + 4-CDP-2-C-methyl-D-erythritol(2-) <-> H(+) + 2-C-methyl-D-erythritol 4-phosphate(2-) + CTP(3-)  (intracellular)
   Genes: ispD or MetaCyc_GMCS_1719_MONOMER

5. dimethyallyl diphosphate:NADP+ oxidoreductase, EC 1.17.1.2
   Dimethylallyl diphosphate + H2O + NADP(+) <-> H(+) + NADPH + 1-hydroxy-2-methyl-2-(E)-butenyl 4-diphosphate  (intracellular)
   Genes: CAURI_RS04980 or MetaCyc_GMCS_1793_MONOMER

6. (E)-4-hydroxy-3-methylbut-2-en-1-yl-diphosphate:oxidized ferredoxin oxidoreductase (hydrating), EC 1.17.7.1
   H(+) + 2-C-methyl-D-erythritol 2,4-cyclic diphosphate(2-) + 2 reduced ferredoxin <-> 2 oxidized ferredoxin + H2O + 1-hydroxy-2-methyl-2-(E)-butenyl 4-diphosphate  (intracellular)
   Genes: ispG or MetaCyc_GMCS_514_MONOMER

7. R08210, EC 1.17.1.2
   Dimethylallyl diphosphate + H2O + NAD(+) <-> H(+) + NADH(2-) + 1-hydroxy-2-methyl-2-(E)-butenyl 4-diphosphate  (intracellular)
   Genes: CAURI_RS04980

8. isopentenyl-diphosphate:NAD(P)+ oxidoreductase, EC 1.17.1.2
   H2O + NADP(+) + Isopentenyl diphosphate <-> H(+) + NADPH + 1-hydroxy-2-methyl-2-(E)-butenyl 4-diphosphate  (intracellular)
   Genes: CAURI_RS04980 or MetaCyc_GMCS_1793_MONOMER

9. isopentenyl-diphosphate:NAD+ oxidoreductase, EC 1.17.1.2
   H2O + NAD(+) + Isopentenyl diphosphate <-> H(+) + NADH(2-) + 1-hydroxy-2-methyl-2-(E)-butenyl 4-diphosphate  (intracellular)
   Genes: CAURI_RS04980

10. ATP:4-(Cytidine 5'-diphospho)-2-C-methyl-D-erythritol 2-phosphotransferase, EC 2.7.1.148
   H(+) + 4-CDP-2-C-methyl-D-erythritol 2-phosphate + ADP <-> 4-CDP-2-C-methyl-D-erythritol(2-) + ATP  (intracellular)
   Genes: CAURI_RS04490 or MetaCyc_GMCS_562_MONOMER

11. 2-Phospho-4-(cytidine 5'-diphospho)-2-C-methyl-D-erythritol CMP-lyase (cyclizing), EC 4.6.1.12
   4-CDP-2-C-methyl-D-erythritol 2-phosphate <-> 2-C-methyl-D-erythritol 2,4-cyclic diphosphate(2-) + CMP  (intracellular)
   Genes: ispF or MetaCyc_GMCS_1720_MONOMER

12. Isopentenyl-diphosphate delta3-delta2-isomerase, EC 5.3.3.2
   Dimethylallyl diphosphate <-> Isopentenyl diphosphate  (intracellular)
   Genes: idi or MetaCyc_GMCS_2127_MONOMER

13. GPPSYN-RXN, EC 2.5.1.1, 2.5.1.10, 2.5.1.29
   Dimethylallyl diphosphate + Isopentenyl diphosphate <-> Geranyl diphosphate + diphosphate(3-)  (intracellular)
   Genes: CAURI_RS08770

14. Z-farnesyl diphosphate synthase, EC 2.5.1.68
   3 H(+) + Geranyl diphosphate + Isopentenyl diphosphate <-> diphosphate(3-) + (2Z,6E)-Farnesyl diphosphate  (intracellular)
   Genes: CAURI_RS04895

15. Geranyl-diphosphate:isopentenyl-diphosphate geranyltrans-transferase, EC 2.5.1.1, 2.5.1.10, 2.5.1.29
   Geranyl diphosphate + Isopentenyl diphosphate <-> diphosphate(3-) + Farnesyl diphosphate  (intracellular)
   Genes: CAURI_RS08770

16. (2E,6E)-farnesyl-diphosphate:isopentenyl-diphosphate cistransferase (adding 8 isopentenyl units), EC 2.5.1.31
   Farnesyl diphosphate + 8 Isopentenyl diphosphate <-> 8 diphosphate(3-) + Undecaprenyl diphosphate  (intracellular)
   Genes: CAURI_RS09415 or MetaCyc_GMCS_2610_MONOMER or MetaCyc_GMCS_1810_MONOMER or MetaCyc_GMCS_1599_MONOMER or MetaCyc_GMCS_1059_MONOMER

17. trans,trans-Farnesyl-diphosphate:isopentenyl-diphosphate farnesyltranstransferase, EC 2.5.1.29
   Farnesyl diphosphate + Isopentenyl diphosphate <-> diphosphate(3-) + Geranylgeranyl diphosphate  (intracellular)
   Genes: CAURI_RS08770

18. (2E,6E)-farnesyl-diphosphate:isopentenyl-diphosphate farnesyltranstransferase (adding 4 isopentenyl units), EC 2.5.1.30
   Farnesyl diphosphate + 4 Isopentenyl diphosphate <-> 4 diphosphate(3-) + all-trans-Heptaprenyl diphosphate  (intracellular)
   Genes: CAURI_RS01910

Genes: CAURI_RS03120, CAURI_RS04580, CAURI_RS11390, dxs, MetaCyc_GMCS_2173_MONOMER, dxr, MetaCyc_GMCS_516_MONOMER, ispD, MetaCyc_GMCS_1719_MONOMER, CAURI_RS04490, MetaCyc_GMCS_562_MONOMER, ispF, MetaCyc_GMCS_1720_MONOMER, ispG, MetaCyc_GMCS_514_MONOMER, CAURI_RS04980, MetaCyc_GMCS_1793_MONOMER, idi, MetaCyc_GMCS_2127_MONOMER, CAURI_RS08770, CAURI_RS04895, CAURI_RS09415, MetaCyc_GMCS_2610_MONOMER, MetaCyc_GMCS_1810_MONOMER, MetaCyc_GMCS_1599_MONOMER, MetaCyc_GMCS_1059_MONOMER, CAURI_RS01910

Subsystem: Terpenoid backbone biosynthesis